Lysine metabolism in Salmonella enterica subsp enterica serovar Newport str CVM 19470
Subsystem of AGORA2 Salmonella enterica subsp enterica serovar Newport str CVM 19470, a genome-scale metabolic model of Salmonella enterica subsp enterica serovar Newport str CVM 19470, version 2.01. It holds 22 reactions and 26 genes.

reaction | equation | compartment | EC | gene rule | PMID
2-oxodipate:lipoamide 2-oxidoreductase(decarboxylating and acceptor-succinylating) | 2-oxoadipate(2-) + CoA + NAD+ => CO2 + glutaryl-CoA(5-) + NADH | cytosol | - | WP_000972963.1 | -
Lysine biosynthesis AAA pathway 2/AcetylCoA to Lysine | N2-Acetyl-L-aminoadipyl-delta-phosphate + NADPH => N2-Acetyl-L-aminoadipate semialdehyde + NADP+ + phosphate | cytosol | - | WP_001289141.1 or WP_000799940.1 or SEEN470_RS30490 | -
N2-(D-1-carboxylethyl)-L-lysine:NADP+ oxidoreductase (L-lysine-forming) | H2O + Lysopine + NADP+ <=> H+ + L-lysine + NADPH + Pyruvate | cytosol | - | WP_000412193.1 or SEEN470_RS43570 | -
Lysine 2,3-aminomutase (EC 5.4.3.2) | L-lysine <=> (3S)-3,6-Diaminohexanoate | cytosol | 5.4.3.2 | SEEN470_RS25615 | -
lysine decarboxylase | H+ + L-lysine => 1,5-Diaminopentane + CO2 | cytosol | 4.1.1.18 | (WP_001278580.1 or WP_000978683.1) or SEEN470_RS37830 or SEEN470_RS27250 | -
Cadaverine aminotranferase | 1,5-Diaminopentane + 2-Oxoglutarate => L-glutamate + H2O + H+ + Piperideine | cytosol | - | - | -
5-aminopentanoate:2-oxoglutarate aminotransferase | 5-Aminopentanoate + 2-Oxoglutarate <=> L-glutamate + 5-Oxopentanoate | cytosol | 2.6.1.48 | - | -
succinyldiaminopimelate transaminase | 2-Oxoglutarate + N-Succinyl-LL-2,6-diaminoheptanedioate <=> L-glutamate + N-Succinyl-2-L-amino-6-oxoheptanedioate | cytosol | 2.6.1.17 | 858312.3.2720_8.peg | -
glutarate-semialdehyde:NAD+ oxidoreductase | H2O + NAD+ + 5-Oxopentanoate <=> Glutarate + 2 H+ + NADH | cytosol | 1.2.1.20 | - | -
glutaryl-CoA synthetase | ATP + CoA + Glutarate => ADP + glutaryl-CoA(5-) + phosphate | cytosol | 6.2.1.6 | - | -
Piperideine dehydrogenase | 2 H2O + NAD+ + Piperideine => 5-Aminopentanoate + H+ + NADH | cytosol | 1.5.1 | - | -
Lysine racemase | L-lysine <=> D-lysine | cytosol | - | SEEN470_RS35750 or SEEN470_RS42735 | -
D-2,6-Diaminohexanoic acid 5,6-aminomutase | D-lysine <=> 2,5-Diaminohexanoate | cytosol | - | WP_000045247.1 | -
4-hydroxy-tetrahydrodipicolinate synthase | L-Aspartate 4-semialdehyde + Pyruvate <=> 4-hydroxy-tetrahydrodipicolinate + H2O + H+ | cytosol | - | 858312.3.1325.peg or 858312.3.2765.peg | -
4-hydroxy-tetrahydrodipicolinate reductase | 4-hydroxy-tetrahydrodipicolinate + H+ + NADH <=> H2O + NAD+ + 2,3,4,5-Tetrahydrodipicolinate | cytosol | - | 858312.3.366.peg | -
tetrahydrodipicolinate succinylase | H2O + Succinyl-CoA + 2,3,4,5-Tetrahydrodipicolinate => CoA + N-Succinyl-2-L-amino-6-oxoheptanedioate | cytosol | 2.3.1.117 | 858312.3.611.peg | -
N-acetyl-L,L-diaminopimelate deacetylase | H2O + N6-Acetyl-LL-2,6-diaminoheptanedioate <=> LL-2,6-Diaminoheptanedioate + Acetate | cytosol | 3.5.1.47 | 858312.3.2492_17.peg | -
diaminopimelate epimerase | LL-2,6-Diaminoheptanedioate <=> meso-2,6-Diaminoheptanedioate | cytosol | 5.1.1.7 | WP_001160671.1 or SEEN470_RS35925 | -
diaminopimelate decarboxylase | meso-2,6-Diaminoheptanedioate + H+ => CO2 + L-lysine | cytosol | 4.1.1.20 | 858312.3.1242_21.peg or 858312.3.2116_21.peg | -
HMR 6975 | S-Adenosyl-L-methionine + Peptidyl-L-lysine => Protein N6-Methyl-L-Lysine + S-Adenosyl-L-homocysteine | cytosol | 2.1.1.43 | SEEN470_RS33735 | -
S-Adenosyl-L-Methionine:Cytochrome-C-L-Lysine N6-Methyltransferase | Protein N6-Methyl-L-Lysine + S-Adenosyl-L-methionine => Protein N6,N6-dimethyl-L-lysine + S-Adenosyl-L-homocysteine | cytosol | 2.1.1.43 | SEEN470_RS33735 | -
succinyl-diaminopimelate desuccinylase | H2O + N-Succinyl-LL-2,6-diaminoheptanedioate => LL-2,6-Diaminoheptanedioate + Succinate | cytosol | 3.5.1.18 | 858312.3.2759.peg | -

Genes: WP_000972963.1, 858312.3.366.peg, 858312.3.1325.peg, 858312.3.2765.peg, WP_001289141.1, WP_000799940.1, SEEN470_RS30490, WP_000412193.1, SEEN470_RS43570, WP_000045247.1, 858312.3.2492_17.peg, 858312.3.1242_21.peg, 858312.3.2116_21.peg, WP_001160671.1, SEEN470_RS35925, SEEN470_RS33735, SEEN470_RS25615, WP_001278580.1, WP_000978683.1, SEEN470_RS37830, SEEN470_RS27250, SEEN470_RS35750, SEEN470_RS42735, 858312.3.2759.peg, 858312.3.2720_8.peg, 858312.3.611.peg